AGORA2 Klebsiella pneumoniae subsp pneumoniae KPNIH19: Heme synthesis
Organism: Klebsiella pneumoniae subsp pneumoniae KPNIH19
9 reactions and 10 genes.
Reactions are grouped by the subsystem they have in other AGORA2 strains.

1. Ferrochelatase, Cytosol
   Fe2+ + Protoporphyrin => 2 H+ + Protoheme  (cytoplasm)
   Genes: KPNIH19_RS26275

2. Heme O synthase, EC 2.5.1.-
   Farnesyl diphosphate + H2O + Protoheme => Heme O + Diphosphate  (cytoplasm)
   Genes: KPNIH19_RS25955

3. glutamate-1-semialdehyde aminotransferase, EC 5.4.3.8
   L-Glutamate 1-semialdehyde <=> 5-Amino-4-oxopentanoate  (cytoplasm)
   Genes: KPNIH19_RS12660

4. Porphobilinogen Synthase, EC 4.2.1.24
   2 5-Amino-4-oxopentanoate => 2 H2O + H+ + Porphobilinogen  (cytoplasm)
   Genes: KPNIH19_RS25590 or WP_002917672.1

5. Hydroxymethylbilane Synthase, EC 2.5.1.61, 4.3.1.8
   H2O + 4 Porphobilinogen => Hydroxymethylbilane + 4 Ammonium  (cytoplasm)
   Genes: KPNIH19_RS08620

6. Uroporphyrinogen-Iii Synthase, EC 4.2.1.75
   Hydroxymethylbilane => H2O + Uroporphyrinogen III  (cytoplasm)
   Genes: WP_002883380.1 or KPNIH19_RS08625

7. Uroporphyrinogen Decarboxylase (Uroporphyrinogen Iii), EC 4.1.1.37
   4 H+ + Uroporphyrinogen III => 4 CO2 + Coproporphyrinogen III  (cytoplasm)
   Genes: KPNIH19_RS05110

8. Coproporphyrinogen Oxidase (O2 Required), EC 1.3.3.3
   Coproporphyrinogen III + 2 H+ + O2 => 2 CO2 + 2 H2O + Protoporphyrinogen IX  (cytoplasm)
   Genes: KPNIH19_RS14530

9. uroporphyrinogen decarboxylase (uroporphyrinogen I), EC 4.1.1.37
   UroporphyrinogenI + 4 H+ => 4 CO2 + Coproporphyrinogen I  (cytoplasm)
   Genes: KPNIH19_RS05110